Peptidoglycan biosynthesis - Vibrio cholerae O1 LMA3984-4
KEGG pathway vcl00550
Organism: Vibrio cholerae O1 LMA3984-4 (Prokaryotes > Bacteria > other Gammaproteobacteria > Vibrio)
Derived from the reference map by orthology, which does not show that the pathway is active here.
Only part of this genome's gene assignments is listed here.
Class: Metabolism > Glycan biosynthesis and metabolism

## Reactions
* UDP-N-acetyl-alpha-D-glucosamine => UDP-N-acetyl-3-(1-carboxyvinyl)-D-glucosamine. Phosphoenolpyruvate + UDP-N-acetyl-alpha-D-glucosamine <=> UDP-N-acetyl-3-(1-carboxyvinyl)-D-glucosamine + Orthophosphate (R00660, EC 2.5.1.7). Catalysed by UDP-N-acetylglucosamine 1-carboxyvinyltransferase: VCLMA_A2214.
* UDP-N-acetyl-3-(1-carboxyvinyl)-D-glucosamine => UDP-N-acetylmuramate. UDP-N-acetylmuramate + NAD+ <=> UDP-N-acetyl-3-(1-carboxyvinyl)-D-glucosamine + NADH + H+ (R03191, EC 1.3.1.98). Catalysed by UDP-N-acetylmuramate dehydrogenase: VCLMA_A0277.
* UDP-N-acetylmuramate => UDP-N-acetylmuramoyl-L-alanine. ATP + UDP-N-acetylmuramate + L-Alanine <=> ADP + Orthophosphate + UDP-N-acetylmuramoyl-L-alanine (R03193, EC 6.3.2.8). Catalysed by UDP-N-acetylmuramate--alanine ligase: VCLMA_A2106.
* UDP-N-acetylmuramoyl-L-alanine => UDP-N-acetylmuramoyl-L-alanyl-D-glutamate. ATP + UDP-N-acetylmuramoyl-L-alanine + D-Glutamate <=> ADP + Orthophosphate + UDP-N-acetylmuramoyl-L-alanyl-D-glutamate (R02783, EC 6.3.2.9). Catalysed by UDP-N-acetylmuramoylalanine--D-glutamate ligase: VCLMA_A2109.
* UDP-N-acetylmuramoyl-L-alanyl-gamma-D-glutamyl-L-lysine + D-Alanyl-D-alanine => UDPMurNAc(oyl-L-Ala-D-gamma-Glu-L-Lys-D-Ala-D-Ala). ATP + UDP-N-acetylmuramoyl-L-alanyl-gamma-D-glutamyl-L-lysine + D-Alanyl-D-alanine <=> ADP + Orthophosphate + UDPMurNAc(oyl-L-Ala-D-gamma-Glu-L-Lys-D-Ala-D-Ala) (R04573, EC 6.3.2.10). Catalysed by UDP-N-acetylmuramoyl-tripeptide--D-alanyl-D-alanine ligase: VCLMA_A2111.
* UDPMurNAc(oyl-L-Ala-D-gamma-Glu-L-Lys-D-Ala-D-Ala) + di-trans,poly-cis-Undecaprenyl phosphate => MurAc(oyl-L-Ala-D-gamma-Glu-L-Lys-D-Ala-D-Ala)-diphospho-undecaprenol. UDPMurNAc(oyl-L-Ala-D-gamma-Glu-L-Lys-D-Ala-D-Ala) + di-trans,poly-cis-Undecaprenyl phosphate <=> UMP + MurAc(oyl-L-Ala-D-gamma-Glu-L-Lys-D-Ala-D-Ala)-diphospho-undecaprenol (R05629, EC 2.7.8.13). Catalysed by phospho-N-acetylmuramoyl-pentapeptide-transferase: VCLMA_A2110.
* MurAc(oyl-L-Ala-D-gamma-Glu-L-Lys-D-Ala-D-Ala)-diphospho-undecaprenol => Undecaprenyl-diphospho-N-acetylmuramoyl-(N-acetylglucosamine)-L-alanyl-gamma-D-glutamyl-L-lysyl-D-alanyl-D-alanine. MurAc(oyl-L-Ala-D-gamma-Glu-L-Lys-D-Ala-D-Ala)-diphospho-undecaprenol + UDP-N-acetyl-alpha-D-glucosamine <=> Undecaprenyl-diphospho-N-acetylmuramoyl-(N-acetylglucosamine)-L-alanyl-gamma-D-glutamyl-L-lysyl-D-alanyl-D-alanine + UDP (R05662, EC 2.4.1.227). Catalysed by UDP-N-acetylglucosamine--N-acetylmuramyl-(pentapeptide) pyrophosphoryl-undecaprenol N-acetylglucosamine transferase: VCLMA_A2107.
* UDP-N-acetylmuramoyl-L-alanyl-D-glutamate => UDP-N-acetylmuramoyl-L-alanyl-gamma-D-glutamyl-meso-2,6-diaminopimelate. ATP + UDP-N-acetylmuramoyl-L-alanyl-D-glutamate + meso-2,6-Diaminoheptanedioate <=> ADP + Orthophosphate + UDP-N-acetylmuramoyl-L-alanyl-gamma-D-glutamyl-meso-2,6-diaminopimelate (R02788, EC 6.3.2.13). Catalysed by UDP-N-acetylmuramoyl-L-alanyl-D-glutamate--2,6-diaminopimelate ligase: VCLMA_A2112.
* UDP-N-acetylmuramoyl-L-alanyl-gamma-D-glutamyl-meso-2,6-diaminopimelate + D-Alanyl-D-alanine => UDP-N-acetylmuramoyl-L-alanyl-D-glutamyl-6-carboxy-L-lysyl-D-alanyl-D-alanine. ATP + UDP-N-acetylmuramoyl-L-alanyl-gamma-D-glutamyl-meso-2,6-diaminopimelate + D-Alanyl-D-alanine <=> ADP + Orthophosphate + UDP-N-acetylmuramoyl-L-alanyl-D-glutamyl-6-carboxy-L-lysyl-D-alanyl-D-alanine (R04617, EC 6.3.2.10). Catalysed by UDP-N-acetylmuramoyl-tripeptide--D-alanyl-D-alanine ligase: VCLMA_A2111.
* UDP-N-acetylmuramoyl-L-alanyl-D-glutamyl-6-carboxy-L-lysyl-D-alanyl-D-alanine + di-trans,poly-cis-Undecaprenyl phosphate => Undecaprenyl-diphospho-N-acetylmuramoyl-L-alanyl-D-glutamyl-meso-2,6-diaminopimeloyl-D-alanyl-D-alanine. UDP-N-acetylmuramoyl-L-alanyl-D-glutamyl-6-carboxy-L-lysyl-D-alanyl-D-alanine + di-trans,poly-cis-Undecaprenyl phosphate <=> UMP + Undecaprenyl-diphospho-N-acetylmuramoyl-L-alanyl-D-glutamyl-meso-2,6-diaminopimeloyl-D-alanyl-D-alanine (R05630, EC 2.7.8.13). Catalysed by phospho-N-acetylmuramoyl-pentapeptide-transferase: VCLMA_A2110.
* Undecaprenyl-diphospho-N-acetylmuramoyl-L-alanyl-D-glutamyl-meso-2,6-diaminopimeloyl-D-alanyl-D-alanine => Undecaprenyl-diphospho-N-acetylmuramoyl-(N-acetylglucosamine)-L-alanyl-D-glutamyl-meso-2,6-diaminopimeloyl-D-alanyl-D-alanine. Undecaprenyl-diphospho-N-acetylmuramoyl-L-alanyl-D-glutamyl-meso-2,6-diaminopimeloyl-D-alanyl-D-alanine + UDP-N-acetyl-alpha-D-glucosamine <=> Undecaprenyl-diphospho-N-acetylmuramoyl-(N-acetylglucosamine)-L-alanyl-D-glutamyl-meso-2,6-diaminopimeloyl-D-alanyl-D-alanine + UDP (R05032, EC 2.4.1.227). Catalysed by UDP-N-acetylglucosamine--N-acetylmuramyl-(pentapeptide) pyrophosphoryl-undecaprenol N-acetylglucosamine transferase: VCLMA_A2107.
* UDP-N-acetyl-3-(1-carboxyvinyl)-D-glucosamine => UDP-N-acetylmuramate. UDP-N-acetylmuramate + NADP+ <=> UDP-N-acetyl-3-(1-carboxyvinyl)-D-glucosamine + NADPH + H+ (R03192, EC 1.3.1.98). Catalysed by UDP-N-acetylmuramate dehydrogenase: VCLMA_A0277.
* D-Alanine <=> D-Alanyl-D-alanine. ATP + 2 D-Alanine <=> ADP + Orthophosphate + D-Alanyl-D-alanine (R01150, EC 6.3.2.4). Catalysed by D-alanine-D-alanine ligase: VCLMA_B0369.
* trans,trans-Farnesyl diphosphate => di-trans,poly-cis-Undecaprenyl diphosphate. trans,trans-Farnesyl diphosphate + 8 Isopentenyl diphosphate <=> di-trans,poly-cis-Undecaprenyl diphosphate + 8 Diphosphate (R06447, EC 2.5.1.31). Catalysed by undecaprenyl diphosphate synthase: VCLMA_A1979.
* di-trans,poly-cis-Undecaprenyl diphosphate => di-trans,poly-cis-Undecaprenyl phosphate. di-trans,poly-cis-Undecaprenyl diphosphate + H2O <=> di-trans,poly-cis-Undecaprenyl phosphate + Orthophosphate (R05627, EC 3.6.1.27). Catalysed by undecaprenyl-diphosphatase: VCLMA_A0457; undecaprenyl-diphosphatase: VCLMA_A2189.

## Other genes on the map
* VCLMA_A2113: Cell division protein FtsI (Peptidoglycan synthetase) [K03587; EC 3.4.16.4]
* VCLMA_A2108: Cell division protein FtsW [K03588; EC 2.4.99.28]
* VCLMA_A0523: Multimodular transpeptidase-transglycosylase [K05365; EC 2.4.99.28, 3.4.16.4]
* VCLMA_A0811: Penicillin-binding protein 2 (PBP-2) [K05515; EC 3.4.16.4]
* VCLMA_A0808: D-alanyl-D-alanine carboxypeptidase [K07258; EC 3.4.16.4]
* VCLMA_B0239: D-alanyl-D-alanine carboxypeptidase [K07258; EC 3.4.16.4]
* VCLMA_A0553: D-alanyl-D-alanine carboxypeptidase [K07259; EC 3.4.16.4, 3.4.21.-]
